Path2Models BMID000000141034: Folate biosynthesis
Organism: Desulfitobacterium hafniense (strain DCB-2 / DSM 10664)
20 reactions and 21 genes.
The model assigns no subsystems; reactions are grouped by the KEGG pathway of their KEGG reaction, so a group may be only a fragment of its pathway. Arrows are two-way because the pipeline did not curate directions.

1. chorismate:L-glutamine aminotransferase (MNXR30623_i), EC 2.6.1.85
   chorismate(2-) + L-glutamine zwitterion <-> 4-amino-4-deoxychorismate(1-) + L-glutamate  (intracellular)
   Genes: Dhaf_4443 or MetaCyc_GCV8_1103_MONOMER or MetaCyc_GCV8_4457_MONOMER or MetaCyc_GCV8_4528_MONOMER
   KEGG R01716

2. 4-amino-4-deoxychorismate pyruvate-lyase (MNXR467_i), EC 4.1.3.38
   H(+) + pyruvate + 4-aminobenzoate <-> 4-amino-4-deoxychorismate(1-)  (intracellular)
   Genes: Dhaf_4442 or MetaCyc_GCV8_3633_MONOMER
   KEGG R05553

3. Tetrahydrofolyl-[Glu](n):L-glutamate gamma-ligase (ADP-forming) (MNXR36005_i), EC 6.3.2.17
   Tetrahydrofolyl-[Glu](n) + ATP + L-glutamate <-> Tetrahydrofolyl-[Glu](n) + ADP + phosphate  (intracellular)
   Genes: Dhaf_4360
   KEGG R04241

4. Tetrahydrofolate:L-glutamate gamma-ligase (ADP-forming) (MNXR55940_i), EC 6.3.2.17
   ATP + (6S)-5,6,7,8-tetrahydrofolate + L-glutamate <-> a tetrahydrofolate-glutamate + ADP + phosphate  (intracellular)
   Genes: Dhaf_4360
   KEGG R00942

5. 7,8-dihydropteroate:L-glutamate ligase (ADP-forming) (MNXR32670_i), EC 6.3.2.12, 6.3.2.17
   H(+) + dihydrofolate(2-) + ADP + phosphate <-> ATP + L-glutamate + 7,8-dihydropteroate  (intracellular)
   Genes: Dhaf_4360 or MetaCyc_GCV8_4441_MONOMER
   KEGG R02237

6. 2-amino-4-hydroxy-6-hydroxymethyl-7,8-dihydropteridine-diphosphate:4-aminobenzoate 2-amino-4-hydroxydihydropteridine-6-methenyltransferase (MNXR55231_i), EC 2.5.1.15
   2-Amino-4-hydroxy-6-hydroxymethyl-7,8-dihydropteridine diphosphate + 4-aminobenzoate <-> diphosphate(3-) + 7,8-dihydropteroate  (intracellular)
   Genes: Dhaf_0151 or MetaCyc_GCV8_156_MONOMER
   KEGG R03067

7. 2-amino-4-hydroxy-6-hydroxymethyl-7,8-dihydropteridine:4-aminobenzoate 2-amino-4-hydroxydihydropteridine-6-methenyltransferase (MNXR1587_i), EC 2.5.1.15
   H2O + 7,8-dihydropteroate <-> 4-aminobenzoate + 2-amino-6-(hydroxymethyl)-7,8-dihydropteridin-4-ol  (intracellular)
   Genes: Dhaf_0151
   KEGG R03066

8. ATP:2-amino-4-hydroxy-6-hydroxymethyl-7,8-dihydropteridine 6'-pyrophosphotransferase (MNXR55638_i), EC 2.7.6.3
   H(+) + 2-Amino-4-hydroxy-6-hydroxymethyl-7,8-dihydropteridine diphosphate + AMP <-> ATP + 2-amino-6-(hydroxymethyl)-7,8-dihydropteridin-4-ol  (intracellular)
   Genes: Dhaf_0153 or MetaCyc_GCV8_158_MONOMER
   KEGG R03503

9. 2-amino-4-hydroxy-6-(D-erythro-1,2,3-trihydroxypropyl)-7,8-dihydropteridine glycolaldehyde-lyase (MNXR1567_i), EC 4.1.2.25
   7,8-dihydroneopterin <-> glycolaldehyde + 2-amino-6-(hydroxymethyl)-7,8-dihydropteridin-4-ol  (intracellular)
   Genes: Dhaf_0152 or MetaCyc_GCV8_157_MONOMER
   KEGG R03504

10. GTP 8,9-lyase (cyclic pyranopterin monophosphate-forming) (MNXR61132_i), EC 4.1.99.18
   H2O + GTP <-> diphosphate(3-) + cyclic pyranopterin monophosphate hydrate  (intracellular)
   Genes: Dhaf_1400 or Dhaf_1401 or Dhaf_1930
   KEGG R09394

11. R04638 (MNXR1717_i), EC 3.6.1.-, 3.6.1.n4
   H2O + 7,8-dihydroneopterin 3'-triphosphate(4-) <-> H(+) + diphosphate(3-) + 7,8-dihydroneopterin 3'-phosphate(2-)  (intracellular)
   KEGG R04638

12. R04621 (MNXR1716_i), EC 3.6.1.-
   phosphate + 7,8-dihydroneopterin <-> 7,8-dihydroneopterin 3'-phosphate(2-) + H2O  (intracellular)
   KEGG R04621

13. 2-Amino-4-hydroxy-6-(erythro-1,2,3-trihydroxypropyl) dihydropteridine triphosphate hydrolase (MNXR59688_i), EC 3.5.4.16
   H(+) + H2O + 7,8-dihydroneopterin 3'-triphosphate(4-) <-> 2,5-Diamino-6-(5'-triphosphoryl-3',4'-trihydroxy-2'-oxopentyl)- amino-4-oxopyrimidine  (intracellular)
   Genes: Dhaf_0553 or Dhaf_2980
   KEGG R04639

14. 2,5-Diaminopyrimidine nucleoside triphosphate mutase (MNXR59765_i), EC 3.5.4.16
   H(+) + triaminopyrimidine triphosphate <-> 2,5-Diamino-6-(5'-triphosphoryl-3',4'-trihydroxy-2'-oxopentyl)- amino-4-oxopyrimidine  (intracellular)
   Genes: Dhaf_0553 or Dhaf_2980
   KEGG R05048

15. GTP 8,9-hydrolase (MNXR59148_i), EC 3.5.4.16
   H(+) + H2O + GTP <-> Formamidopyrimidine nucleoside triphosphate  (intracellular)
   Genes: Dhaf_0553 or Dhaf_2980
   KEGG R00428

16. formamidopyrimidine nucleoside triphosphate amidohydrolase (MNXR59764_i), EC 3.5.4.16
   H2O + Formamidopyrimidine nucleoside triphosphate <-> 2 H(+) + formate + triaminopyrimidine triphosphate  (intracellular)
   Genes: Dhaf_0553 or Dhaf_2980
   KEGG R05046

17. 2-Amino-4-hydroxy-6-(erythro-1,2,3-trihydroxypropyl) dihydropteridine triphosphate phosphohydrolase (alkaline optimum) (MNXR603_i), EC 3.1.3.1
   3 H2O + 7,8-dihydroneopterin 3'-triphosphate(4-) <-> 2 H(+) + 3 phosphate + 7,8-dihydroneopterin  (intracellular)
   Genes: Dhaf_0924
   KEGG R04620

18. 7-carboxy-7-carbaguanine:ammonia ligase (ADP-forming) (MNXR19155_i), EC 6.3.4.20
   H(+) + H2O + 7-cyano-7-deazaguanine + ADP + phosphate <-> NH4(+) + ATP + 7-carboxy-7-deazaguanine  (intracellular)
   Genes: Dhaf_3217
   KEGG R09978

19. 5,6,7,8-tetrahydrofolate:NADP+ oxidoreductase (MNXR1561_i), EC 1.5.1.3
   H(+) + dihydrofolate(2-) + NADPH <-> NADP(+) + (6S)-5,6,7,8-tetrahydrofolate  (intracellular)
   Genes: MetaCyc_GCV8_4441_MONOMER
   KEGG R00939

20. 7-aminomethyl-7-carbaguanine:NADP+ oxidoreductase (MNXR8748_i), EC 1.7.1.13
   3 H(+) + 7-cyano-7-deazaguanine + 2 NADPH <-> 7-ammoniomethyl-7-deazaguanine + 2 NADP(+)  (intracellular)
   KEGG R07605